succinate to cytochrome bo oxidase electron transfer in an organism or community that the file does not name
Subsystem of akk_GCF_018847155.1 (Zhangjyfree/fast-mic-manuscript), a genome-scale metabolic model of an organism or community that the file does not name. It holds 7 reactions and 1 gene.

1. fumarate reductase, EC 1.3.5.1
   Fumarate + Menaquinol 8 -> Succinate + Menaquinone 8  (cytosol)
   Genes: NZ_CP072024_1_649

2. fumarate reductase complex (i.e. FRD, involved in anaerobic respiration, repressed in aerobic respiration), EC 1.3.5.1
   Succinate + Ubiquinone-8 -> Fumarate + Ubiquinol-8  (cytosol)
   Genes: NZ_CP072024_1_649

3. fumarate reductase, EC 1.3.5.1
   Fumarate + 2-Demethylmenaquinol 8 -> Succinate + 2-Demethylmenaquinone 8  (cytosol)
   Genes: NZ_CP072024_1_649

4. Succinic dehydrogenase, EC 1.3.5.1
   Succinate + Ubiquinone-6 -> Fumarate + Ubiquinol-6  (cytosol)
   Genes: NZ_CP072024_1_649

5. fumarate reductase, EC 1.3.5.1
   Fumarate + Menaquinol6 -> Succinate + Menaquinone6  (cytosol)
   Genes: NZ_CP072024_1_649

6. succinate dehydrogenase (menaquinol 7:0 proton), EC 1.3.5.1
   Fumarate [cytosol] + mql7 [extracellular space] <-> Succinate [cytosol] + Menaquinone 7 [extracellular space]
   Genes: NZ_CP072024_1_649

7. succinate dehydrogenase (methylmenaquinol 7: 0proton), EC 1.3.5.1
   Fumarate [cytosol] + methymenaquinol 7 [extracellular space] -> Succinate [cytosol] + methylmenaquinone 7 [extracellular space]
   Genes: NZ_CP072024_1_649